AGORA2 Streptococcus agalactiae FSL F2 338: genome-scale metabolic model of Streptococcus agalactiae FSL F2 338 (version 2.01)
AGORA2 reconstructs the metabolism of human-associated microbes: drafts from KBase/ModelSEED refined with the DEMETER pipeline (Heinken et al. 2023, PMID 36658342).

The model has 2206 reactions, 1982 metabolites and 893 genes. Metabolites by compartment: cytosol 1516, extracellular space 466.

Subsystems (reactions, genes):
- Exchange/demand reaction: 480, 121
- Transport, extracellular: 473, 132
- Drug metabolism: 174, 3
- Glycerophospholipid metabolism: 134, 43
- Fatty acid synthesis: 120, 9
- Nucleotide interconversion: 71, 50
- Cell wall biosynthesis: 60, 33
- Glycolysis/gluconeogenesis: 32, 43
- Folate metabolism: 29, 29
- Xenobiotics metabolism: 27, 22
- Methionine and cysteine metabolism: 24, 30
- Pyruvate metabolism: 22, 36
- Pyrimidine synthesis: 22, 21
- Pentose and glucuronate interconversions: 20, 25
- Arginine and proline metabolism: 19, 25
- Pentose phosphate pathway: 19, 34
- Starch and sucrose metabolism: 19, 12
- Ubiquinone and other terpenoid-quinone biosynthesis: 18, 1
- Aminosugar metabolism: 18, 31
- Peptide metabolism: 18, 3
- Glycine, serine, alanine, and threonine metabolism: 17, 18
- Fructose and mannose metabolism: 16, 24
- Flavonoid, isoflavonoid, and polyphenol metabolism: 16, 12
- Purine catabolism: 14, 16
- Reactions with no subsystem: 14, 18
- NAD metabolism: 14, 17
- Vitamin B2 metabolism: 13, 16
- Pyrimidine catabolism: 12, 12
- Valine, leucine, and isoleucine metabolism: 12, 6
- Histidine metabolism: 12, 5
- Fatty acid oxidation: 11, 11
- Purine synthesis: 11, 11
- Phenylalanine metabolism: 11, 16
- CoA synthesis: 10, 11
- Vitamin B12 metabolism: 10, 0
- Thiamine metabolism: 10, 17
- Propanoate metabolism: 9, 17
- Terpenoid backbone biosynthesis: 9, 7
- Galactose metabolism: 9, 11
- Alanine and aspartate metabolism: 8, 8
- Miscellaneous: 8, 11
- Vitamin B6 metabolism: 7, 7
- Heme synthesis: 7, 1
- Squalene and cholesterol synthesis: 7, 14
- Tryptophan metabolism: 6, 6
- Glutamate metabolism: 6, 6
- Inositol phosphate metabolism: 6, 5
- Beta-alanine metabolism: 5, 10
- Lysine metabolism: 5, 4
- Butanoate metabolism: 5, 10
- Sulfur metabolism: 5, 10
- Glutathione metabolism: 5, 7
- Glyoxylate and dicarboxylate metabolism: 5, 5
- Urea cycle: 5, 5
- Nucleotide salvage pathway: 4, 8
- Nucleotide sugar metabolism: 4, 9
- Bile acid metabolism: 4, 8
- Tetrahydrobiopterin metabolism: 4, 4
- Cholesterol metabolism: 4, 3
- O-glycan degradation: 4, 1
- Vitamin A metabolism: 4, 6
- Tyrosine metabolism: 3, 7
- Ascorbate and aldarate metabolism: 3, 5
- Geraniol degradation: 3, 5
- Fatty acid biosynthesis: 3, 1
- Benzoate degradation: 2, 3
- Zeatin biosynthesis: 2, 2
- Toluene degradation: 2, 2
- Aminobenzoate degradation: 2, 2
- Plant polysaccharide degradation: 2, 2
- N-glycan degradation: 2, 1
- Biotin metabolism: 2, 5
- Atrazine degradation: 2, 4
- C5-branched dibasic acid metabolism: 2, 4
- tRNA Charging: 2, 1
- Lipopolysaccharide biosynthesis: 2, 3
- Histone phosphorylation: 2, 4
- Limonene and pinene degradation: 2, 2
- Unassigned: 2, 6
- Selenoamino acid metabolism: 2, 4
- ROS detoxification: 2, 2
- Taurine and hypotaurine metabolism: 2, 4
- Others: 2, 5
- Carbon fixation pathways in prokaryotes: 1, 1
- Steroid metabolism: 1, 1
- Sphingolipid metabolism: 1, 2
- Biosynthesis of siderophore group nonribosomal peptides: 1, 3
- Primary amine metabolism: 1, 3
- Citric acid cycle: 1, 2
- Cyanoamino acid metabolism: 1, 2
- Oxidative phosphorylation: 1, 2
- Lipoate metabolism: 1, 2
- CoA catabolism: 1, 1
- Bile acid synthesis: 1, 3